One subsystem of model_aferrooxidans_tese (ruirnunes/MicrobialCommunity), a genome-scale metabolic model of an organism or community that the file does not name: 20 reactions and 19 genes.

1. L-Phenylalanine + 2-Oxoglutarate <=> Phenylpyruvate + L-Glutamate, EC 2.6.1.57, 2.6.1.5, 2.6.1.1, 2.6.1.9
   L-Phenylalanine + 2-Oxoglutarate ⇌ Phenylpyruvate + L-Glutamate  (cytoplasmic)
   Genes: Afer_1531 or Afer_1110

2. L-Tyrosine + 2-Oxoglutarate <=> 3-(4-Hydroxyphenyl)pyruvate + L-Glutamate, EC 2.6.1.57, 2.6.1.5, 2.6.1.1, 2.6.1.9
   L-Tyrosine + 2-Oxoglutarate ⇌ 3-(4-Hydroxyphenyl)pyruvate + L-Glutamate  (cytoplasmic)
   Genes: Afer_1531 or Afer_1110

3. Chorismate + L-Glutamine <=> Anthranilate + Pyruvate + L-Glutamate, EC 4.1.3.27
   L-Glutamine + Chorismate ⇌ Anthranilate + L-Glutamate + Pyruvate  (cytoplasmic)
   Genes: Afer_1103 or Afer_0086

4. N-(5-Phospho-D-ribosyl)anthranilate + Diphosphate <=> Anthranilate + 5-Phospho-alpha-D-ribose 1-diphosphate, EC 2.4.2.18
   Diphosphate + N-(5-Phospho-D-ribosyl)anthranilate ⇌ Anthranilate + 5-Phospho-alpha-D-ribose 1-diphosphate  (cytoplasmic)
   Genes: Afer_1468

5. Prephenate <=> Phenylpyruvate + H2O + CO2, EC 4.2.1.91, 4.2.1.51
   Prephenate ⇌ Phenylpyruvate + CO2 + H2O  (cytoplasmic)
   Genes: Afer_0097

6. N-(5-Phospho-D-ribosyl)anthranilate => 1-(2-Carboxyphenylamino)-1-deoxy-D-ribulose 5-phosphate, EC 5.3.1.24
   N-(5-Phospho-D-ribosyl)anthranilate → 1-(2-Carboxyphenylamino)-1-deoxy-D-ribulose 5-phosphate  (cytoplasmic)
   Genes: Afer_1096

7. 1-(2-Carboxyphenylamino)-1-deoxy-D-ribulose 5-phosphate => Indoleglycerol phosphate + CO2 + H2O, EC 4.1.1.48
   1-(2-Carboxyphenylamino)-1-deoxy-D-ribulose 5-phosphate → CO2 + H2O + Indoleglycerol phosphate  (cytoplasmic)
   Genes: Afer_1097

8. L-Serine + Indoleglycerol phosphate => L-Tryptophan + D-Glyceraldehyde 3-phosphate + H2O, EC 4.2.1.20
   L-Serine + Indoleglycerol phosphate → D-Glyceraldehyde 3-phosphate + L-Tryptophan + H2O  (cytoplasmic)
   Genes: Afer_1095 or (Afer_1095 and Afer_1094)

9. Indoleglycerol phosphate <=> Indole + D-Glyceraldehyde 3-phosphate, EC 4.1.2.8, 4.2.1.20
   Indoleglycerol phosphate ⇌ D-Glyceraldehyde 3-phosphate + Indole  (cytoplasmic)
   Genes: Afer_1094 or Afer_1095

10. L-Serine + Indole => L-Tryptophan + H2O, EC 4.2.1.122, 4.2.1.20
   L-Serine + Indole → L-Tryptophan + H2O  (cytoplasmic)
   Genes: Afer_1094 or Afer_1095

11. Phosphoenolpyruvate + D-Erythrose 4-phosphate + H2O <=> 2-Dehydro-3-deoxy-D-arabino-heptonate 7-phosphate + Orthophosphate, EC 2.5.1.54
   D-Erythrose 4-phosphate + Phosphoenolpyruvate + H2O ⇌ 2-Dehydro-3-deoxy-D-arabino-heptonate 7-phosphate + Orthophosphate  (cytoplasmic)
   Genes: Afer_0792

12. 2-Dehydro-3-deoxy-D-arabino-heptonate 7-phosphate => 3-Dehydroquinate + Orthophosphate, EC 4.2.3.4
   2-Dehydro-3-deoxy-D-arabino-heptonate 7-phosphate → 3-Dehydroquinate + Orthophosphate  (cytoplasmic)
   Genes: Afer_1717

13. 3-Dehydroquinate <=> 3-Dehydroshikimate + H2O, EC 4.2.1.10
   3-Dehydroquinate ⇌ 3-Dehydroshikimate + H2O  (cytoplasmic)
   Genes: Afer_1716

14. 3-Dehydroshikimate + NADPH + H+ => Shikimate + NADP+, EC 1.1.1.25, 1.1.1.282
   3-Dehydroshikimate + NADPH + H+ → Shikimate + NADP+  (cytoplasmic)
   Genes: Afer_0954

15. ATP + Shikimate => ADP + Shikimate 3-phosphate, EC 2.7.1.71
   Shikimate + ATP → ADP + Shikimate 3-phosphate  (cytoplasmic)
   Genes: Afer_0225

16. Phosphoenolpyruvate + Shikimate 3-phosphate <=> Orthophosphate + 5-O-(1-Carboxyvinyl)-3-phosphoshikimate, EC 2.5.1.19
   Phosphoenolpyruvate + Shikimate 3-phosphate ⇌ 5-O-(1-Carboxyvinyl)-3-phosphoshikimate + Orthophosphate  (cytoplasmic)
   Genes: Afer_1354

17. 5-O-(1-Carboxyvinyl)-3-phosphoshikimate => Chorismate + Orthophosphate, EC 4.2.3.5
   5-O-(1-Carboxyvinyl)-3-phosphoshikimate → Orthophosphate + Chorismate  (cytoplasmic)
   Genes: Afer_1718

18. Chorismate + Ammonia => Anthranilate + Pyruvate + H2O, EC 4.1.3.27
   Ammonia + Chorismate → Anthranilate + H2O + Pyruvate  (cytoplasmic)
   Genes: Afer_1103 or Afer_0086

19. Chorismate <=> Prephenate, EC 5.4.99.5
   Chorismate ⇌ Prephenate  (cytoplasmic)
   Genes: Afer_1355

20. Prephenate + NAD+ => 3-(4-Hydroxyphenyl)pyruvate + CO2 + NADH + H+, EC 1.3.1.12
   NAD+ + Prephenate → 3-(4-Hydroxyphenyl)pyruvate + CO2 + NADH + H+  (cytoplasmic)
   Genes: Afer_1157

Subsystem: Phenylalanine, tyrosine and tryptophan biosynthesis